EMBL GEMs Porphyromonas somerae KA00683: Arginine and proline metabolism
Organism: Porphyromonas somerae KA00683
4 reactions and 4 genes.
The model file names no subsystems; reactions are grouped by the subsystem or pathway that their identifiers have in BiGG, VMH, KEGG or MetaCyc, so a group may be only a fragment of its pathway.

reaction | equation | compartment | EC | gene rule | PMID
ABTA: 4-aminobutyrate transaminase | 4-Aminobutanoate + 2-Oxoglutarate => L-Glutamate + Succinic semialdehyde | cytosol | 2.6.1.19 | - | -
AMPTASEPG: Aminopeptidase (pro-gly) | H2O + L-Prolinylglycine => Glycine + L-Proline | cytosol | - | WP_060935022.1 | -
ARGDC: Arginine decarboxylase | L-Arginine + H+ => Agmatine + CO2 | cytosol | 4.1.1.19 | WP_060935767.1 | -
CBPS: Carbamoyl-phosphate synthase (glutamine-hydrolysing) | 2 ATP + L-Glutamine + H2O + Bicarbonate => 2 ADP + Carbamoyl phosphate + L-Glutamate + 2 H+ + Phosphate | cytosol | 6.3.5.5 | WP_060936013.1 or (WP_060936012.1 and WP_060936013.1) | -

Genes: WP_060935022.1, WP_060935767.1, WP_060936013.1, WP_060936012.1